One subsystem of Th17_Cell_SpecificModel (HelikarLab/COMO), a genome-scale metabolic model of Homo sapiens: 120 reactions and 101 genes (part 1 of 2).

- Lysophosphatidic Acid + Linoleic Coenzyme A -> Coenzyme A + Phosphatidate in the cytoplasm. 1-Acylglycerol-3-Phosphate O-Acyltransferase 1 (C18:2), no gene assigned. taken from RBC model
- Cytidine-5'-Triphosphate + Proton + Phosphatidate -> Cytidine-5'-Diphosphate-Diacylglycerol + Diphosphate in the cytoplasm. Phosphatidate Cytidylyltransferase (EC 2.7.7.41), encoded by CDS1 or CDS2. ER membrane - but on cytosolic surface NJ
- Cytidine-5'-Diphosphate-Diacylglycerol + Myo-Inositol <-> Cytidine 5'-Monophosphate + Proton + 1-Phosphatidyl-1D-Myo-Inositol in the cytoplasm. Phosphatidylinositol Synthase (Homo Sapiens) (EC 2.7.8.11), encoded by CDIPT. NJ - reversibility of enzyme found in lit by NCD
- Cholesterol + 1-Phosphatidyl-1D-Myo-Inositol + Phosphatidylcholine + Phosphatidylethanolamine + Phosphatidylserine + Sulfatide Galactocerebroside + Sphingomyelin -> Myelin Sheath in the cytoplasm. Formation of Myelin Sheath, no gene assigned.
- Water + 1-Phosphatidyl-1D-Myo-Inositol -> R Total 2 Position + Proton + 1-Arachidonoylglycerophosphoinositol in the cytoplasm. Formation of 1-Arachidonoylglycerophosphoinositol by Phospholipase A2 (EC 3.1.1.4), encoded by PLA2G6 or PLA2G2A or PLA2G3 or PLA2G4A or PLA2G12A or PLA2G5 or PLA2G2F or PLA2G4B or PLA2G4E. Phosphatidylinositol hydrolysis by phospholipase A2 and C activities in human peripheral blood neutrophils.
- Water + 1-Phosphatidyl-1D-Myo-Inositol -> R Total 2 Position + Proton + 1-Palmitoylglycerophosphoinositol in the cytoplasm. Formation of 1-Palmitoylglycerophosphoinositol by Phospholipase A2 (EC 3.1.1.4), encoded by PLA2G6 or PLA2G2A or PLA2G3 or PLA2G4A or PLA2G12A or PLA2G5 or PLA2G2F or PLA2G4B or PLA2G4E. Phosphatidylinositol hydrolysis by phospholipase A2 and C activities in human peripheral blood neutrophils.
- Adenosine Triphosphate + 1-Phosphatidyl-1D-Myo-Inositol -> Adenosine Diphosphate + Proton + 1-Phosphatidyl-1D-Myo-Inositol 4-Phosphate in the cytoplasm. Phosphatidylinositol 4-Kinase (EC 2.7.1.67), encoded by PI4KB or PI4K2A or PI4KA.
- Adenosine Triphosphate + 1-Phosphatidyl-1D-Myo-Inositol 4-Phosphate -> Adenosine Diphosphate + Proton + Phosphatidylinositol 4,5-Bisphosphate in the cytoplasm. Phosphatidylinositol 4-Phosphate 5-Kinase (EC 2.7.1.68), encoded by PIKFYVE or PIP4K2B or PIP4K2C or PIP5K1A or PIP5K1C or PIP5K1B or PIP4K2A. Notice that contrary to some standards in texts, KEGG, etc, the Rtotal group accounts for the whole fatty acyl CoA (so the CHO only accounts for the core backbone), manner in which Rtotal was produced accounts for O and H balances. Formation of the Rtotal group (rxn flux)accounted for mass balance for CoA NJ changed EC from 2.7.1.149 (pail5p) to 2.7.1.68 (pail4p) - NCD
- Cytidine-5'-Diphosphate-Diacylglycerol + Glycerol 3-Phosphate -> Cytidine 5'-Monophosphate + Proton + Phosphatidyl Glycerol Phosphate in the cytoplasm. Phosphatidyl-CMP: Glycerophosphate Phosphatidyltransferase (EC 2.7.8.11), encoded by PGS1.
- Water + Phosphatidyl Glycerol Phosphate -> Phosphatidylglycerol + Orthophosphate in the cytoplasm. Phosphatidylglycerol Phosphate Phosphatase (Homo Sapiens) (EC 3.1.3.27), encoded by PTPMT1.
- Water + 1-Arachidonoyl-Sn-Glycero-3-Phosphoethanolamine -> O-Arachidonoyl Ethanolamine + Proton + Phosphatidate in the extracellular. Formation of O-Arachidonoyl Ethanolamine (EC 3.1.2.2), encoded by PLD1 or PLD2. Endocannabinoids (endogenous ligands of cannabinoid receptors) exert diverse physiological and pathophysiological functions in animal tissues. N-Arachidonoylethanolamine (anandamide) and 2-arachidonoylglycerol (2-AG) are two representative endocannabinoids. Both the compounds are arachidonic acid-containing lipid molecules generated from membrane glycerophospholipids, but their biosynthetic pathways are totally different. Anandamide is principally formed together with other N-acylethanolamines (NAEs) in a two-step pathway, which is composed of Ca(2+)-dependent N-acyltransferase and N-acylphosp
- Cytidine-5'-Triphosphate + Proton + Phosphatidate -> Cytidine-5'-Diphosphate-Diacylglycerol + Diphosphate in the mitochondrion. Phosphatidate Cytidylyltransferase (EC 2.7.7.41), encoded by CDS1 or CDS2. inner mitochondrial membrane NJ
- Cytidine-5'-Diphosphate-Diacylglycerol + Glycerol 3-Phosphate -> Cytidine 5'-Monophosphate + Proton + Phosphatidyl Glycerol Phosphate in the mitochondrion. CDP-Diacylglycerol-Glycerol-3-Phosphate 3-Phosphatidyltransferase (EC 2.7.8.5), encoded by PGS1.
- Water + Phosphatidyl Glycerol Phosphate -> Phosphatidylglycerol + Orthophosphate in the mitochondrion. Transport of Phosphatidyl Glycerol Phosphate, Mitochondrial (EC 3.2.1.18), no gene assigned. taken from adipocyte model
- Adenosine Triphosphate + Diglyceride -> Adenosine Diphosphate + Proton + Phosphatidate in the cytoplasm. Diacylglycerol Phosphate Kinase (Homo Sapiens) (EC 2.7.1.107), encoded by DGKI or DGKB or DGKZ or DGKH or DGKG or DGKD or DGKA or DGKE or DGKQ.
- Water + 1-Didecanoylglycerophosphoethanolamine (C12:0 Pe) -> C12:0-Ethanolamide, Didecanoyl Ethanolamide + Phosphatidate in the extracellular. Formation of C12:0-Ethanolamide, encoded by PLD1 or PLD2. Endocannabinoids (endogenous ligands of cannabinoid receptors) exert diverse physiological and pathophysiological functions in animal tissues. N-Arachidonoylethanolamine (anandamide) and 2-arachidonoylglycerol (2-AG) are two representative endocannabinoids. Both the compounds are arachidonic acid-containing lipid molecules generated from membrane glycerophospholipids, but their biosynthetic pathways are totally different. Anandamide is principally formed together with other N-acylethanolamines (NAEs) in a two-step pathway, which is composed of Ca(2+)-dependent N-acyltransferase and N-acylphosp
- Water + 1-Dihomo-Linolenoylglycerophosphoethanolamine (20:3, Delta 8, 11, 14) -> Dihomo-Gamma-Linolenoyl Ethanolamide + Phosphatidate in the extracellular. Formation of Dihomo-Gamma-Linolenoyl Ethanolamide, encoded by PLD1 or PLD2. Endocannabinoids (endogenous ligands of cannabinoid receptors) exert diverse physiological and pathophysiological functions in animal tissues. N-Arachidonoylethanolamine (anandamide) and 2-arachidonoylglycerol (2-AG) are two representative endocannabinoids. Both the compounds are arachidonic acid-containing lipid molecules generated from membrane glycerophospholipids, but their biosynthetic pathways are totally different. Anandamide is principally formed together with other N-acylethanolamines (NAEs) in a two-step pathway, which is composed of Ca(2+)-dependent N-acyltransferase and N-acylphosp
- Water + 1-Docosahexenoylglyceroethanolamine (Delta 4, 7, 10, 13, 16, 19), Lpe (22:6) -> Docosahexaenoyl Ethanolamide + Phosphatidate in the extracellular. Formation of Docosahexaenoyl Ethanolamide, encoded by PLD1 or PLD2. Endocannabinoids (endogenous ligands of cannabinoid receptors) exert diverse physiological and pathophysiological functions in animal tissues. N-Arachidonoylethanolamine (anandamide) and 2-arachidonoylglycerol (2-AG) are two representative endocannabinoids. Both the compounds are arachidonic acid-containing lipid molecules generated from membrane glycerophospholipids, but their biosynthetic pathways are totally different. Anandamide is principally formed together with other N-acylethanolamines (NAEs) in a two-step pathway, which is composed of Ca(2+)-dependent N-acyltransferase and N-acylphosp
- Water + 1-Docosatetraenoyglycerophosphoethanolamine (22:4, Delta 7, 10, 13, 16) -> Docosatetraenoyl Ethanolamide (22:4, Delta 7, 10, 13, 16) + Phosphatidate in the extracellular. Formation of Docosatetraenoyl Ethanolamide (22:4, Delta 7, 10, 13, 16), encoded by PLD1 or PLD2. Endocannabinoids (endogenous ligands of cannabinoid receptors) exert diverse physiological and pathophysiological functions in animal tissues. N-Arachidonoylethanolamine (anandamide) and 2-arachidonoylglycerol (2-AG) are two representative endocannabinoids. Both the compounds are arachidonic acid-containing lipid molecules generated from membrane glycerophospholipids, but their biosynthetic pathways are totally different. Anandamide is principally formed together with other N-acylethanolamines (NAEs) in a two-step pathway, which is composed of Ca(2+)-dependent N-acyltransferase and N-acylphosp
- Adenosine Triphosphate + Glycerol -> Adenosine Diphosphate + Glycerol 3-Phosphate + Proton in the cytoplasm. Glycerol Kinase (EC 2.7.1.30), encoded by GK or GK2 or GK3.
- Flavin Adenine Dinucleotide Oxidized + Glycerol 3-Phosphate -> Dihydroxyacetone Phosphate + Flavin Adenine Dinucleotide Reduced in the cytoplasm. Sn-Glycerol-3-Phosphate: (Acceptor) 2-Oxidoreductase (EC 1.1.5.3), encoded by GPD2.
- Adenosine Triphosphate + Glycerol -> Adenosine Diphosphate + Glycerol 3-Phosphate + Proton in the mitochondrion. Glycerol Kinase (EC 2.7.1.30), encoded by GK or GK2 or GK3.
- Glycerol 3-Phosphate + Nicotinamide Adenine Dinucleotide -> Dihydroxyacetone Phosphate + Proton + Nicotinamide Adenine Dinucleotide - Reduced in the mitochondrion. Mitochondrial Glycerol-3-Phosphate-Dehydrogenase, no gene assigned. present in muscle. Glyceraldegyde-3-phosphate dehydrogenase in mitochondrial detected in skeletal muscle.
- Water + 1-Pentadecanoylglycerophosphoethanolamine (C15:0 Pe) -> Heptadecanoyl Thanolamide (C17:0) + Phosphatidate in the extracellular. Formation of Heptadecanoyl Thanolamide (C17:0), encoded by PLD1 or PLD2. Endocannabinoids (endogenous ligands of cannabinoid receptors) exert diverse physiological and pathophysiological functions in animal tissues. N-Arachidonoylethanolamine (anandamide) and 2-arachidonoylglycerol (2-AG) are two representative endocannabinoids. Both the compounds are arachidonic acid-containing lipid molecules generated from membrane glycerophospholipids, but their biosynthetic pathways are totally different. Anandamide is principally formed together with other N-acylethanolamines (NAEs) in a two-step pathway, which is composed of Ca(2+)-dependent N-acyltransferase and N-acylphosp
- Water + 1-Hexadecenoylglycerophosphoethanolamine (C16:1 Pe, Delta 9) -> Hexadecenoyl Ethanolamide, C16:1-Ethanolamide (Delta 9) + Phosphatidate in the extracellular. Formation of C16:1-Ethanolamide, encoded by PLD1 or PLD2. Endocannabinoids (endogenous ligands of cannabinoid receptors) exert diverse physiological and pathophysiological functions in animal tissues. N-Arachidonoylethanolamine (anandamide) and 2-arachidonoylglycerol (2-AG) are two representative endocannabinoids. Both the compounds are arachidonic acid-containing lipid molecules generated from membrane glycerophospholipids, but their biosynthetic pathways are totally different. Anandamide is principally formed together with other N-acylethanolamines (NAEs) in a two-step pathway, which is composed of Ca(2+)-dependent N-acyltransferase and N-acylphosp
- Diglyceride + Water -> R Total + Proton + 1-Palmitoylglycerol in the extracellular. Lipase, Extracellular, Formation of 1-Palmitoylglycerol (EC 3.1.1.3), encoded by LPL or CEL. Generic diacyl-glycerol is included as the precise fatty acid composition of dag_hs is unknown.
- Diglyceride + Water -> R Total + Proton + 1-Stearoylglycerol in the extracellular. Lipase, Extracellular, Formation of 1-Stearoylglycerol (EC 3.1.1.3), encoded by LPL or CEL. Generic diacyl-glycerol is included as the precise fatty acid composition of dag_hs is unknown.
- Diglyceride + Water -> R Total + Proton + 1-Arachidonoyl Glycerol in the extracellular. Lipase, Extracellular, Formation of 1-Linoleoylglycerol (EC 3.1.1.3), encoded by LPL or CEL. Generic diacyl-glycerol is included as the precise fatty acid composition of dag_hs is unknown.
- Diglyceride + Water -> R Total + Proton + 1-Linoleoylglycerol in the extracellular. Lipase, Extracellular, Formation of 1-Linoleoylglycerol (EC 3.1.1.3), encoded by LPL or CEL. Generic diacyl-glycerol is included as the precise fatty acid composition of dag_hs is unknown.
- Diglyceride + Water -> R Total + Proton + 1-Oleoylglycerol in the extracellular. Lipase, Extracellular, Formation of 1-Oleoylglycerol (EC 3.1.1.3), encoded by LPL or CEL. Generic diacyl-glycerol is included as the precise fatty acid composition of dag_hs is unknown.
- Water + 1-Oleoylglycerophosphoethanolamine (Delta 9) -> Oleoyl Ethanolamide + Phosphatidate in the extracellular. Formation of Oleoyl Ethanolamide, encoded by PLD1 or PLD2. Endocannabinoids (endogenous ligands of cannabinoid receptors) exert diverse physiological and pathophysiological functions in animal tissues. N-Arachidonoylethanolamine (anandamide) and 2-arachidonoylglycerol (2-AG) are two representative endocannabinoids. Both the compounds are arachidonic acid-containing lipid molecules generated from membrane glycerophospholipids, but their biosynthetic pathways are totally different. Anandamide is principally formed together with other N-acylethanolamines (NAEs) in a two-step pathway, which is composed of Ca(2+)-dependent N-acyltransferase and N-acylphosp
- Water + 1-Linoleoylglycerophosphoethanolamine (Delta 9,12) -> Linoleoyl Ethanolamide + Phosphatidate in the extracellular. Formation of Linoleoyl Ethanolamide, encoded by PLD1 or PLD2. Endocannabinoids (endogenous ligands of cannabinoid receptors) exert diverse physiological and pathophysiological functions in animal tissues. N-Arachidonoylethanolamine (anandamide) and 2-arachidonoylglycerol (2-AG) are two representative endocannabinoids. Both the compounds are arachidonic acid-containing lipid molecules generated from membrane glycerophospholipids, but their biosynthetic pathways are totally different. Anandamide is principally formed together with other N-acylethanolamines (NAEs) in a two-step pathway, which is composed of Ca(2+)-dependent N-acyltransferase and N-acylphosp
- Water + 1-Pentadecanoylglycerophosphoethanolamine (C15:0 Pe) -> Phosphatidate + Pentadecanoyl Thanolamide (C15:0) in the extracellular. Formation of Pentadecanoyl Thanolamide (C15:0), encoded by PLD1 or PLD2. Endocannabinoids (endogenous ligands of cannabinoid receptors) exert diverse physiological and pathophysiological functions in animal tissues. N-Arachidonoylethanolamine (anandamide) and 2-arachidonoylglycerol (2-AG) are two representative endocannabinoids. Both the compounds are arachidonic acid-containing lipid molecules generated from membrane glycerophospholipids, but their biosynthetic pathways are totally different. Anandamide is principally formed together with other N-acylethanolamines (NAEs) in a two-step pathway, which is composed of Ca(2+)-dependent N-acyltransferase and N-acylphosp
- Water + 1-Palmitoylglycerophosphoethanolamine -> Phosphatidate + Palmitoylethanolamide in the extracellular. Formation of Palmitoylethanolamide, encoded by PLD1 or PLD2. Endocannabinoids (endogenous ligands of cannabinoid receptors) exert diverse physiological and pathophysiological functions in animal tissues. N-Arachidonoylethanolamine (anandamide) and 2-arachidonoylglycerol (2-AG) are two representative endocannabinoids. Both the compounds are arachidonic acid-containing lipid molecules generated from membrane glycerophospholipids, but their biosynthetic pathways are totally different. Anandamide is principally formed together with other N-acylethanolamines (NAEs) in a two-step pathway, which is composed of Ca(2+)-dependent N-acyltransferase and N-acylphosp
- Glycerol + Nicotinamide Adenine Dinucleotide Phosphate -> D-Glyceraldehyde + Proton + Nicotinamide Adenine Dinucleotide Phosphate - Reduced in the cytoplasm. Glycerol:NADP+ Oxidoreductase (EC 1.1.1.72), encoded by AKR1B1 or AKR1A1.
- Water + 1-Stearoylglycerophosphoethanolamine -> Phosphatidate + Stearoyl Ethanolamide in the extracellular. Formation of Stearoyl Ethanolamide, encoded by PLD1 or PLD2. Endocannabinoids (endogenous ligands of cannabinoid receptors) exert diverse physiological and pathophysiological functions in animal tissues. N-Arachidonoylethanolamine (anandamide) and 2-arachidonoylglycerol (2-AG) are two representative endocannabinoids. Both the compounds are arachidonic acid-containing lipid molecules generated from membrane glycerophospholipids, but their biosynthetic pathways are totally different. Anandamide is principally formed together with other N-acylethanolamines (NAEs) in a two-step pathway, which is composed of Ca(2+)-dependent N-acyltransferase and N-acylphosp
- Water + 1-Didecanoylglycerophosphoethanolamine (C12:0 Pe) -> Phosphatidate + C14:0-Ethanolamide, Tetradecanoyl Ethanolamide in the extracellular. Formation of C14:0-Ethanolamide, encoded by PLD1 or PLD2. Endocannabinoids (endogenous ligands of cannabinoid receptors) exert diverse physiological and pathophysiological functions in animal tissues. N-Arachidonoylethanolamine (anandamide) and 2-arachidonoylglycerol (2-AG) are two representative endocannabinoids. Both the compounds are arachidonic acid-containing lipid molecules generated from membrane glycerophospholipids, but their biosynthetic pathways are totally different. Anandamide is principally formed together with other N-acylethanolamines (NAEs) in a two-step pathway, which is composed of Ca(2+)-dependent N-acyltransferase and N-acylphosp
- Water + 1-Tridecanoylglycerophosphoethanolamine (C13:0 Pe) -> Phosphatidate + Tridecanoyl Thanolamide (C13:0) in the extracellular. Formation of C13:0-Ethanolamide, encoded by PLD1 or PLD2. Endocannabinoids (endogenous ligands of cannabinoid receptors) exert diverse physiological and pathophysiological functions in animal tissues. N-Arachidonoylethanolamine (anandamide) and 2-arachidonoylglycerol (2-AG) are two representative endocannabinoids. Both the compounds are arachidonic acid-containing lipid molecules generated from membrane glycerophospholipids, but their biosynthetic pathways are totally different. Anandamide is principally formed together with other N-acylethanolamines (NAEs) in a two-step pathway, which is composed of Ca(2+)-dependent N-acyltransferase and N-acylphosp
- Cytidine-5'-Diphosphatecholine + Diglyceride -> Cytidine 5'-Monophosphate + Proton + Phosphatidylcholine in the cytoplasm. Choline Phosphotransferase (EC 2.7.8.11), encoded by CEPT1 or CHPT1.
- Water + Phosphatidylcholine -> Phosphatidate-Ld-Pc-Pool + Choline + Proton in the cytoplasm. Phospholipase D (EC 3.1.4.4), encoded by PLD1 or PLD3 or PLD2 or PLD4 or PLD6.
- Phosphatidate-Ld-Pc-Pool + Water -> 1,2-Diacylglycerol-Ld-Pc-Pool + Orthophosphate in the cytoplasm. Phosphatidate Phosphatase (EC 3.1.3.4), encoded by PLPP1 or LPIN2 or PLPPR2 or PLPPR4 or PLPPR3 or LPIN3 or LPIN1 or PLPP2 or PLPP5 or PLPP3 or PLPP4.
- 1,2-Diacylglycerol-Ld-Pc-Pool + Cytidine-5'-Diphosphatecholine -> Cytidine 5'-Monophosphate + Proton + Phosphatidylcholine in the cytoplasm. Diacylglycerol Cholinephosphotransferase (EC 2.7.8.2), encoded by CHPT1 or CEPT1.
- Water + Phosphatidylcholine -> R Total 2 Position + Proton + 2-Linoleoylglycerophosphocholine in the cytoplasm. Formation of 2-Linoleoylglycerophosphocholine by Phospholipase A2 (EC 3.1.1.4), encoded by PLA2G6 or PLA2G2A or PLA2G3 or PLA2G4A or PLA2G12A or PLA2G5 or PLA2G2F or PLA2G4B or PLA2G4E. Lysophopshatidyl-choline (LPC) is derived from polar surface phosphatidylcholine (PC) of lipoproteins or from cell membrane-derived PC as a result of phospholipase A2 (PLA2) [8,9]. There is also a phospholipase A1 (PLA1), which is able to cleave the sn-1 ester bond [10]. Appreciable amounts of LPC are either formed in plasma by endothelial lipase [10] or by lecithin-cholesterol acyltransferase (LCAT) secreted from the liver to catalyse the transfer of fatty acids, preferentially linoleate which is in sn-2 position of phosphatidylcholine, to free cholesterol in plasma for the formation of chole
- Water + Phosphatidylcholine -> R Total 2 Position + Proton + 2-Oleoylglycerophosphocholine in the cytoplasm. Formation of 2-Oleoylglycerophosphocholine by Phospholipase A2 (EC 3.1.1.4), encoded by PLA2G6 or PLA2G2A or PLA2G3 or PLA2G4A or PLA2G12A or PLA2G5 or PLA2G2F or PLA2G4B or PLA2G4E. Lysophopshatidyl-choline (LPC) is derived from polar surface phosphatidylcholine (PC) of lipoproteins or from cell membrane-derived PC as a result of phospholipase A2 (PLA2) [8,9]. There is also a phospholipase A1 (PLA1), which is able to cleave the sn-1 ester bond [10]. Appreciable amounts of LPC are either formed in plasma by endothelial lipase [10] or by lecithin-cholesterol acyltransferase (LCAT) secreted from the liver to catalyse the transfer of fatty acids, preferentially linoleate which is in sn-2 position of phosphatidylcholine, to free cholesterol in plasma for the formation of chole
- Water + Phosphatidylcholine -> R Total 2 Position + Proton + 2-Palmitoylglycerophosphocholine in the cytoplasm. Formation of 2-Palmitoylglycerophosphocholine by Phospholipase A2 (EC 3.1.1.4), encoded by PLA2G6 or PLA2G2A or PLA2G3 or PLA2G4A or PLA2G12A or PLA2G5 or PLA2G2F or PLA2G4B or PLA2G4E. Lysophopshatidyl-choline (LPC) is derived from polar surface phosphatidylcholine (PC) of lipoproteins or from cell membrane-derived PC as a result of phospholipase A2 (PLA2) [8,9]. There is also a phospholipase A1 (PLA1), which is able to cleave the sn-1 ester bond [10]. Appreciable amounts of LPC are either formed in plasma by endothelial lipase [10] or by lecithin-cholesterol acyltransferase (LCAT) secreted from the liver to catalyse the transfer of fatty acids, preferentially linoleate which is in sn-2 position of phosphatidylcholine, to free cholesterol in plasma for the formation of chole
- Water + Phosphatidylcholine -> R Total 2 Position + Proton + 2-Stearoylglycerophosphocholine in the cytoplasm. Formation of 2-Stearoylglycerophosphocholine by Phospholipase A2 (EC 3.1.1.4), encoded by PLA2G6 or PLA2G2A or PLA2G3 or PLA2G4A or PLA2G12A or PLA2G5 or PLA2G2F or PLA2G4B or PLA2G4E. Lysophopshatidyl-choline (LPC) is derived from polar surface phosphatidylcholine (PC) of lipoproteins or from cell membrane-derived PC as a result of phospholipase A2 (PLA2) [8,9]. There is also a phospholipase A1 (PLA1), which is able to cleave the sn-1 ester bond [10]. Appreciable amounts of LPC are either formed in plasma by endothelial lipase [10] or by lecithin-cholesterol acyltransferase (LCAT) secreted from the liver to catalyse the transfer of fatty acids, preferentially linoleate which is in sn-2 position of phosphatidylcholine, to free cholesterol in plasma for the formation of chole
- Water + Phosphatidylcholine -> R Total 2 Position + Proton + 1-Arachidonoyl-Glycero-3-Phosphocholine in the cytoplasm. Formation of 1-Arachidonoyl-Glycero-3-Phosphocholine by Phospholipase A2 (EC 3.1.1.4), encoded by PLA2G6 or PLA2G2A or PLA2G3 or PLA2G4A or PLA2G12A or PLA2G5 or PLA2G2F or PLA2G4B or PLA2G4E. Lysophopshatidyl-choline (LPC) is derived from polar surface phosphatidylcholine (PC) of lipoproteins or from cell membrane-derived PC as a result of phospholipase A2 (PLA2) [8,9]. There is also a phospholipase A1 (PLA1), which is able to cleave the sn-1 ester bond [10]. Appreciable amounts of LPC are either formed in plasma by endothelial lipase [10] or by lecithin-cholesterol acyltransferase (LCAT) secreted from the liver to catalyse the transfer of fatty acids, preferentially linoleate which is in sn-2 position of phosphatidylcholine, to free cholesterol in plasma for the formation of chole
- Water + Phosphatidylcholine -> R Total 2 Position + Proton + 1-Eicosadienoylglycerophosphocholine (Delta 11,14) in the cytoplasm. Formation of 1-Eicosadienoylglycerophosphocholine (Delta 11, 14) by Phospholipase A2 (EC 3.1.1.4), encoded by PLA2G6 or PLA2G2A or PLA2G3 or PLA2G4A or PLA2G12A or PLA2G5 or PLA2G2F or PLA2G4B or PLA2G4E. Lysophopshatidyl-choline (LPC) is derived from polar surface phosphatidylcholine (PC) of lipoproteins or from cell membrane-derived PC as a result of phospholipase A2 (PLA2) [8,9]. There is also a phospholipase A1 (PLA1), which is able to cleave the sn-1 ester bond [10]. Appreciable amounts of LPC are either formed in plasma by endothelial lipase [10] or by lecithin-cholesterol acyltransferase (LCAT) secreted from the liver to catalyse the transfer of fatty acids, preferentially linoleate which is in sn-2 position of phosphatidylcholine, to free cholesterol in plasma for the formation of chole
- Water + Phosphatidylcholine -> R Total 2 Position + Proton + 1-Eicosatrienoylglycerophosphocholine (Delta 11, 14, 17) in the cytoplasm. Formation of 1-Eicosatrienoylglycerophosphocholine (Delta 11, 14, 17) by Phospholipase A2 (EC 3.1.1.4), encoded by PLA2G6 or PLA2G2A or PLA2G3 or PLA2G4A or PLA2G12A or PLA2G5 or PLA2G2F or PLA2G4B or PLA2G4E. Lysophopshatidyl-choline (LPC) is derived from polar surface phosphatidylcholine (PC) of lipoproteins or from cell membrane-derived PC as a result of phospholipase A2 (PLA2) [8,9]. There is also a phospholipase A1 (PLA1), which is able to cleave the sn-1 ester bond [10]. Appreciable amounts of LPC are either formed in plasma by endothelial lipase [10] or by lecithin-cholesterol acyltransferase (LCAT) secreted from the liver to catalyse the transfer of fatty acids, preferentially linoleate which is in sn-2 position of phosphatidylcholine, to free cholesterol in plasma for the formation of chole
- Water + Phosphatidylcholine -> R Total 2 Position + Proton + 1-Docosahexaenoylglycerophosphocholine in the cytoplasm. Formation of 1-Docosahexaenoylglycerophosphocholine by Phospholipase A2 (EC 3.1.1.4), encoded by PLA2G6 or PLA2G2A or PLA2G3 or PLA2G4A or PLA2G12A or PLA2G5 or PLA2G2F or PLA2G4B or PLA2G4E. Lysophopshatidyl-choline (LPC) is derived from polar surface phosphatidylcholine (PC) of lipoproteins or from cell membrane-derived PC as a result of phospholipase A2 (PLA2) [8,9]. There is also a phospholipase A1 (PLA1), which is able to cleave the sn-1 ester bond [10]. Appreciable amounts of LPC are either formed in plasma by endothelial lipase [10] or by lecithin-cholesterol acyltransferase (LCAT) secreted from the liver to catalyse the transfer of fatty acids, preferentially linoleate which is in sn-2 position of phosphatidylcholine, to free cholesterol in plasma for the formation of chole
- Water + Phosphatidylcholine -> R Total 2 Position + Proton + 1-Heptadecanoylglycerophosphocholine in the cytoplasm. Formation of 1-Heptadecanoylglycerophosphocholine by Phospholipase A2 (EC 3.1.1.4), encoded by PLA2G6 or PLA2G2A or PLA2G3 or PLA2G4A or PLA2G12A or PLA2G5 or PLA2G2F or PLA2G4B or PLA2G4E. Lysophopshatidyl-choline (LPC) is derived from polar surface phosphatidylcholine (PC) of lipoproteins or from cell membrane-derived PC as a result of phospholipase A2 (PLA2) [8,9]. There is also a phospholipase A1 (PLA1), which is able to cleave the sn-1 ester bond [10]. Appreciable amounts of LPC are either formed in plasma by endothelial lipase [10] or by lecithin-cholesterol acyltransferase (LCAT) secreted from the liver to catalyse the transfer of fatty acids, preferentially linoleate which is in sn-2 position of phosphatidylcholine, to free cholesterol in plasma for the formation of chole
- Water + Phosphatidylcholine -> R Total 2 Position + Proton + 1-Linoleoylglycerophosphocholine (Delta 9,12) in the cytoplasm. Formation of 1-Linoleoylglycerophosphocholine (Delta 9, 12) by Phospholipase A2 (EC 3.1.1.4), encoded by PLA2G6 or PLA2G2A or PLA2G3 or PLA2G4A or PLA2G12A or PLA2G5 or PLA2G2F or PLA2G4B or PLA2G4E. Lysophopshatidyl-choline (LPC) is derived from polar surface phosphatidylcholine (PC) of lipoproteins or from cell membrane-derived PC as a result of phospholipase A2 (PLA2) [8,9]. There is also a phospholipase A1 (PLA1), which is able to cleave the sn-1 ester bond [10]. Appreciable amounts of LPC are either formed in plasma by endothelial lipase [10] or by lecithin-cholesterol acyltransferase (LCAT) secreted from the liver to catalyse the transfer of fatty acids, preferentially linoleate which is in sn-2 position of phosphatidylcholine, to free cholesterol in plasma for the formation of chole
- Water + Phosphatidylcholine -> R Total 2 Position + Proton + 1-Myristoylglycerophosphocholine in the cytoplasm. Formation of 1-Myristoylglycerophosphocholine by Phospholipase A2 (EC 3.1.1.4), encoded by PLA2G6 or PLA2G2A or PLA2G3 or PLA2G4A or PLA2G12A or PLA2G5 or PLA2G2F or PLA2G4B or PLA2G4E. Lysophopshatidyl-choline (LPC) is derived from polar surface phosphatidylcholine (PC) of lipoproteins or from cell membrane-derived PC as a result of phospholipase A2 (PLA2) [8,9]. There is also a phospholipase A1 (PLA1), which is able to cleave the sn-1 ester bond [10]. Appreciable amounts of LPC are either formed in plasma by endothelial lipase [10] or by lecithin-cholesterol acyltransferase (LCAT) secreted from the liver to catalyse the transfer of fatty acids, preferentially linoleate which is in sn-2 position of phosphatidylcholine, to free cholesterol in plasma for the formation of chole
- Water + Phosphatidylcholine -> R Total 2 Position + Proton + 1-Pentadecanoylglycerophosphocholine, Sn1-Lpc (15:0) in the cytoplasm. Formation of 1-Pentadecanoylglycerophosphocholine, Sn1-Lpc (15:0) by Phospholipase A2 (EC 3.1.1.4), encoded by PLA2G6 or PLA2G2A or PLA2G3 or PLA2G4A or PLA2G12A or PLA2G5 or PLA2G2F or PLA2G4B or PLA2G4E. Lysophopshatidyl-choline (LPC) is derived from polar surface phosphatidylcholine (PC) of lipoproteins or from cell membrane-derived PC as a result of phospholipase A2 (PLA2) [8,9]. There is also a phospholipase A1 (PLA1), which is able to cleave the sn-1 ester bond [10]. Appreciable amounts of LPC are either formed in plasma by endothelial lipase [10] or by lecithin-cholesterol acyltransferase (LCAT) secreted from the liver to catalyse the transfer of fatty acids, preferentially linoleate which is in sn-2 position of phosphatidylcholine, to free cholesterol in plasma for the formation of chole
- Water + Phosphatidylcholine -> R Total 2 Position + Proton + 1-Octadeca-Trienoylglycerophosphocholine, Sn1-Lpc (18:3, Delta 9, 12, 15) in the cytoplasm. Formation of 1-Octadeca-Trienoylglycerophosphocholine, Sn1-Lpc (18:3, Delta 9, 12, 15) by Phospholipase A2 (EC 3.1.1.4), encoded by PLA2G6 or PLA2G2A or PLA2G3 or PLA2G4A or PLA2G12A or PLA2G5 or PLA2G2F or PLA2G4B or PLA2G4E. Lysophopshatidyl-choline (LPC) is derived from polar surface phosphatidylcholine (PC) of lipoproteins or from cell membrane-derived PC as a result of phospholipase A2 (PLA2) [8,9]. There is also a phospholipase A1 (PLA1), which is able to cleave the sn-1 ester bond [10]. Appreciable amounts of LPC are either formed in plasma by endothelial lipase [10] or by lecithin-cholesterol acyltransferase (LCAT) secreted from the liver to catalyse the transfer of fatty acids, preferentially linoleate which is in sn-2 position of phosphatidylcholine, to free cholesterol in plasma for the formation of chole
- Water + Phosphatidylcholine -> R Total 2 Position + Proton + 1-Octadeca-Trienoylglycerophosphocholine, Sn1-Lpc (18:3, Delta 6, 9, 12) in the cytoplasm. Formation of 1-Octadeca-Trienoylglycerophosphocholine, Sn1-Lpc (18:3, Delta 6, 9, 12) by Phospholipase A2 (EC 3.1.1.4), encoded by PLA2G6 or PLA2G2A or PLA2G3 or PLA2G4A or PLA2G12A or PLA2G5 or PLA2G2F or PLA2G4B or PLA2G4E. Lysophopshatidyl-choline (LPC) is derived from polar surface phosphatidylcholine (PC) of lipoproteins or from cell membrane-derived PC as a result of phospholipase A2 (PLA2) [8,9]. There is also a phospholipase A1 (PLA1), which is able to cleave the sn-1 ester bond [10]. Appreciable amounts of LPC are either formed in plasma by endothelial lipase [10] or by lecithin-cholesterol acyltransferase (LCAT) secreted from the liver to catalyse the transfer of fatty acids, preferentially linoleate which is in sn-2 position of phosphatidylcholine, to free cholesterol in plasma for the formation of chole

Subsystem: Glycerophospholipid metabolism